One subsystem of SRR9205697.asm1 (Gibbons-Lab/2021_microbiome_course_data), a genome-scale metabolic model of an organism or community that the file does not name: 91 reactions and 77 genes.
The model file names no subsystems; reactions are grouped by the subsystem or pathway that their identifiers have in BiGG, VMH, KEGG or MetaCyc, so a group may be only a fragment of its pathway.

reaction | equation | compartment | EC | gene rule | PMID
4-amino-4-deoxychorismate synthase | Chorismate + L-Glutamine => 4-amino-4-deoxychorismate + L-Glutamate | cytosol | 2.6.1.85 | - | -
4-aminobenzoate synthase | 4-amino-4-deoxychorismate => 4-Aminobenzoate + H+ + Pyruvate | cytosol | 4.1.3.38 | k141_22_104 or k141_48_31 | -
Dihydropteroate synthase | 4-Aminobenzoate + 6-hydroxymethyl-dihydropterin pyrophosphate => Dihydropteroate + Diphosphate | cytosol | 2.5.1.15 | k141_45_64 | -
Dihydrofolate synthase | ATP + Dihydropteroate + L-Glutamate => ADP + 7,8-Dihydrofolate + H+ + Phosphate | cytosol | 6.3.2.12, 6.3.2.17 | k141_18_47 | -
Dihydrofolate reductase | 7,8-Dihydrofolate + H+ + NADPH <=> NADP+ + 5,6,7,8-Tetrahydrofolate | cytosol | 1.5.1.3 | k141_29_57 or k141_45_64 or k141_6_92 or k141_6_93 | -
1-deoxy-D-xylulose 5-phosphate synthase | Glyceraldehyde 3-phosphate + H+ + Pyruvate => CO2 + 1-deoxy-D-xylulose 5-phosphate | cytosol | 2.2.1.7 | k141_18_159 | -
1-deoxy-D-xylulose reductoisomerase | 1-deoxy-D-xylulose 5-phosphate + H+ + NADPH => 2-C-methyl-D-erythritol 4-phosphate + NADP+ | cytosol | 1.1.1.267 | k141_45_78 | -
2-C-methyl-D-erythritol 4-phosphate cytidylyltransferase | 2-C-methyl-D-erythritol 4-phosphate + CTP + H+ => 4-(cytidine 5'-diphospho)-2-C-methyl-D-erythritol + Diphosphate | cytosol | 2.7.7.60 | k141_32_65 | -
4-(cytidine 5'-diphospho)-2-C-methyl-D-erythritol kinase | 4-(cytidine 5'-diphospho)-2-C-methyl-D-erythritol + ATP => 2-phospho-4-(cytidine 5'-diphospho)-2-C-methyl-D-erythritol + ADP + H+ | cytosol | 2.7.1.148 | k141_32_48 | -
2-C-methyl-D-erythritol 2,4-cyclodiphosphate synthase | 2-phospho-4-(cytidine 5'-diphospho)-2-C-methyl-D-erythritol => 2-C-methyl-D-erythritol 2,4-cyclodiphosphate + CMP | cytosol | 4.6.1.12 | k141_59_233 | -
2C-methyl-D-erythritol 2,4 cyclodiphosphate dehydratase | 2-C-methyl-D-erythritol 2,4-cyclodiphosphate + NADH => 1-hydroxy-2-methyl-2-(E)-butenyl 4-diphosphate + H2O + NAD+ | cytosol | - | k141_18_126 | -
1-hydroxy-2-methyl-2-(E)-butenyl 4-diphosphate reductase (dmpp) | 1-hydroxy-2-methyl-2-(E)-butenyl 4-diphosphate + H+ + NADH => Dimethylallyl diphosphate + H2O + NAD+ | cytosol | 1.17.1.2 | k141_18_345 or k141_18_42 | -
Dimethylallyltranstransferase | Dimethylallyl diphosphate + Isopentenyl diphosphate => Geranyl diphosphate + Diphosphate | cytosol | 2.5.1.1 | k141_18_117 or k141_33_108 | -
Geranyltranstransferase | Geranyl diphosphate + Isopentenyl diphosphate => Farnesyl diphosphate + Diphosphate | cytosol | 2.5.1.10 | k141_18_117 or k141_33_108 or k141_36_15 | -
Octaprenyl pyrophosphate synthase | Farnesyl diphosphate + 5 Isopentenyl diphosphate => All-trans-Octaprenyl diphosphate + 5 Diphosphate | cytosol | 2.5.1.90 | k141_33_108 | -
1,4-dihydroxy-2-naphthoate octaprenyltransferase | 1,4-Dihydroxy-2-naphthoate + H+ + All-trans-Octaprenyl diphosphate => 2-Demethylmenaquinol 8 + CO2 + Diphosphate | cytosol | 2.5.1.74 | k141_33_118 and k141_59_71 | -
Hydroxybenzoate octaprenyltransferase | 4-Hydroxybenzoate + All-trans-Octaprenyl diphosphate => 3-Octaprenyl-4-hydroxybenzoate + Diphosphate | cytosol | 2.5.1.39 | k141_59_71 | -
Octaprenyl-hydroxybenzoate decarboxylase | 3-Octaprenyl-4-hydroxybenzoate + H+ => 2-Octaprenylphenol + CO2 | cytosol | 4.1.1.98 | k141_33_118 or k141_50_23 | -
2-Octaprenylphenol hydroxylase | 2-Octaprenylphenol + 0.5 O2 => 2-Octaprenyl-6-hydroxyphenol | cytosol | - | - | -
Undecaprenyl diphosphate synthase | Farnesyl diphosphate + 8 Isopentenyl diphosphate + H+ => 8 Diphosphate + Undecaprenyl diphosphate | cytosol | 2.5.1.31 | k141_36_15 or (k141_33_108 and k141_36_15) | -
1-hydroxy-2-methyl-2-(E)-butenyl 4-diphosphate reductase (ipdp) | 1-hydroxy-2-methyl-2-(E)-butenyl 4-diphosphate + H+ + NADH => H2O + Isopentenyl diphosphate + NAD+ | cytosol | 1.17.1.2 | k141_18_345 or k141_18_42 | -
Pyridoxine 5'-phosphate synthase | 1-deoxy-D-xylulose 5-phosphate + NAD+ + O-Phospho-4-hydroxy-L-threonine => CO2 + 2 H2O + H+ + NADH + Pyridoxine 5'-phosphate + Phosphate | cytosol | - | k141_18_332 or k141_36_17 | -
Pyridoxine 5'-phosphate oxidase (anaerboic | NAD+ + Pyridoxine 5'-phosphate => H+ + NADH + Pyridoxal 5'-phosphate | cytosol | - | - | -
D-alanine transaminase | D-Alanine + Pyridoxal 5'-phosphate => Pyridoxamine 5'-phosphate + Pyruvate | cytosol | - | k141_29_58 | -
Alanine transaminase | L-Alanine + Pyridoxal 5'-phosphate => Pyridoxamine 5'-phosphate + Pyruvate | cytosol | - | k141_29_58 | -
Pyridoxal 5-phosphate synthase | Glyceraldehyde 3-phosphate + L-Glutamine + D-Ribulose 5-phosphate <=> L-Glutamate + 3 H2O + H+ + Phosphate + Pyridoxal 5'-phosphate | cytosol | 4.3.3.6 | - | -
Glutamyl-tRNA synthetase | ATP + L-Glutamate + TRNA (Glu) => AMP + L-Glutamyl-tRNA(Glu) + Diphosphate | cytosol | 6.1.1.17, 6.1.1.24 | k141_30_4 or k141_65_14 | -
Glutamyl-tRNA reductase | L-Glutamyl-tRNA(Glu) + H+ + NADPH => L-Glutamate 1-semialdehyde + NADP+ + TRNA (Glu) | cytosol | 1.2.1.70 | - | -
GSEALD | L-Glutamate 1-semialdehyde + H2O + NADP+ => L-Glutamate + 2 H+ + NADPH | cytosol | - | - | -
O-Phospho-4-hydroxy-L-threonine:2-oxoglutarate aminotransferase | L-Glutamate + 2-Oxo-3-hydroxy-4-phosphobutanoate <=> 2-Oxoglutarate + O-Phospho-4-hydroxy-L-threonine | cytosol | 2.6.1.52 | k141_59_159 | -
2-succinyl-5-enolpyruvyl-6-hydroxy-3-cyclohexene-1-carboxylate synthase | 2-Oxoglutarate + H+ + Isochorismate => 2-succinyl-5-enolpyruvyl-6-hydroxy-3-cyclohexene-1-carboxylate + CO2 | cytosol | 2.2.1.9 | - | -
2-succinyl-6-hydroxy-2,4-cyclohexadiene 1-carboxylate synthase | 2-succinyl-5-enolpyruvyl-6-hydroxy-3-cyclohexene-1-carboxylate => 2-Succinyl-6-hydroxy-2,4-cyclohexadiene-1-carboxylate + Pyruvate | cytosol | 4.2.99.20 | k141_36_6 | -
O-succinylbenzoate-CoA synthase | 2-Succinyl-6-hydroxy-2,4-cyclohexadiene-1-carboxylate => H2O + O-Succinylbenzoate | cytosol | 4.2.1.113 | - | -
O-succinylbenzoate-CoA ligase | ATP + CoA + O-Succinylbenzoate => AMP + Diphosphate + O-Succinylbenzoyl-CoA | cytosol | 6.2.1.26 | k141_59_73 | -
Naphthoate synthase | O-Succinylbenzoyl-CoA => CoA + 1,4-Dihydroxy-2-naphthoate | cytosol | 4.1.3.36 | - | -
4-Hydroxy-L-threonine synthase | H2O + O-Phospho-4-hydroxy-L-threonine => 4-Hydroxy-L-threonine + Phosphate | cytosol | 4.2.3.1 | k141_66_33 | -
Thiazole phosphate synthesis | ATP + L-Cysteine + 1-deoxy-D-xylulose 5-phosphate + L-Tyrosine => 4-Hydroxy-benzyl alcohol + 4-Methyl-5-(2-phosphoethyl)-thiazole + L-Alanine + AMP + CO2 + H2O + H+ + Diphosphate | cytosol | - | - | -
Thiamine-phosphate diphosphorylase | 2-Methyl-4-amino-5-hydroxymethylpyrimidine diphosphate + 4-Methyl-5-(2-phosphoethyl)-thiazole + H+ => Diphosphate + Thiamin monophosphate | cytosol | 2.5.1.3 | - | -
Thiamine-phosphate kinase | ATP + Thiamin monophosphate => ADP + Thiamine diphosphate | cytosol | 2.7.4.16 | k141_18_352 or k141_5_55 or k141_65_41 | -
Thiamin pyrophosphatase | H2O + Thiamine diphosphate => H+ + Phosphate + Thiamin monophosphate | cytosol | 3.6.1.-, 3.6.1.15 | k141_22_89 | -
S-adenosylmethione:2-demethylmenaquinone methyltransferase | 2-Demethylmenaquinone 8 + S-Adenosyl-L-methionine => S-Adenosyl-L-homocysteine + H+ + Menaquinone 8 | cytosol | - | k141_33_215 | -
L-aspartate oxidase | L-Aspartate + Menaquinone 8 => H+ + Iminoaspartate + Menaquinol 8 | cytosol | - | k141_18_375 | -
Quinolinate synthase | Dihydroxyacetone phosphate + Iminoaspartate => 2 H2O + Phosphate + Quinolinate | cytosol | 2.5.1.72 | k141_22_101 | -
Nicotinate-nucleotide diphosphorylase (carboxylating) | 2 H+ + 5-Phospho-alpha-D-ribose 1-diphosphate + Quinolinate => CO2 + Nicotinate D-ribonucleotide + Diphosphate | cytosol | 2.4.2.19 | k141_8_26 | -
Aspartate 1-decarboxylase | L-Aspartate + H+ => Beta-Alanine + CO2 | cytosol | 4.1.1.11, 4.1.1.15 | k141_32_73 or k141_45_154 | -
Pantothenate synthase | Beta-Alanine + ATP + (R)-Pantoate => AMP + H+ + (R)-Pantothenate + Diphosphate | cytosol | 6.3.2.1 | k141_32_72 | -
Pantothenate kinase | ATP + (R)-Pantothenate => D-4'-Phosphopantothenate + ADP + H+ | cytosol | 2.7.1.33 | k141_50_10 | -
Phosphopantothenate-cysteine ligase | D-4'-Phosphopantothenate + CTP + L-Cysteine => N-((R)-4-Phosphopantothenoyl)-L-cysteine + CMP + H+ + Diphosphate | cytosol | 6.3.2.5 | k141_18_393 | -
Phosphopantothenoylcysteine decarboxylase | N-((R)-4-Phosphopantothenoyl)-L-cysteine + H+ => CO2 + Pantetheine 4'-phosphate | cytosol | 4.1.1.36 | k141_18_393 | -
Pantetheine-phosphate adenylyltransferase | ATP + H+ + Pantetheine 4'-phosphate => Dephospho-CoA + Diphosphate | cytosol | 2.7.7.3 | k141_53_53 | -
Dephospho-CoA kinase | ATP + Dephospho-CoA => ADP + CoA + H+ | cytosol | 2.7.1.24 | k141_45_63 | -
L-aspartate oxidase | L-Aspartate + Ubiquinone-8 => H+ + Iminoaspartate + Ubiquinol-8 | cytosol | - | k141_18_375 | -
L-aspartate oxidase | L-Aspartate + Fumarate => H+ + Iminoaspartate + Succinate | cytosol | 1.5.99 | k141_18_375 | -
L-aspartate oxidase | L-Aspartate + O2 => Hydrogen peroxide + H+ + Iminoaspartate | cytosol | 1.4.3.16 | k141_18_375 | -
Chorismate pyruvate lyase | Chorismate => 4-Hydroxybenzoate + Pyruvate | cytosol | 4.1.3.40 | - | -
3,4-Dihydroxy-2-butanone-4-phosphate synthase | D-Ribulose 5-phosphate => 3,4-dihydroxy-2-butanone 4-phosphate + Formate | cytosol | 4.1.99.12 | k141_59_144 | -
Riboflavin synthase | 4-(1-D-Ribitylamino)-5-aminouracil + 3,4-dihydroxy-2-butanone 4-phosphate => 6,7-Dimethyl-8-(1-D-ribityl)lumazine + 2 H2O + Phosphate | cytosol | 2.5.1.78, 2.5.1.9 | k141_18_307 or k141_32_33 or (k141_18_307 and k141_32_33) | -
Riboflavin synthase | 2 6,7-Dimethyl-8-(1-D-ribityl)lumazine => 4-(1-D-Ribitylamino)-5-aminouracil + Riboflavin C17H20N4O6 | cytosol | 2.5.1.9 | k141_18_307 or k141_32_33 or (k141_18_307 and k141_32_33) | -
Riboflavin kinase | ATP + Riboflavin C17H20N4O6 => ADP + FMN C17H19N4O9P + H+ | cytosol | 2.7.1.26 | k141_32_76 or k141_59_28 | -
FMN adenylyltransferase | ATP + FMN C17H19N4O9P + H+ => FAD + Diphosphate | cytosol | 2.7.7.2 | k141_32_76 or k141_59_28 | -
FMN reductase | FMN C17H19N4O9P + H+ + NADH => Reduced FMN + NAD+ | cytosol | 1.5.1.-, 1.5.1.36, 1.5.1.39, 1.5.1.41, 1.5.1.42 | k141_33_220 | -
FMN reductase | FMN C17H19N4O9P + H+ + NADPH => Reduced FMN + NADP+ | cytosol | 1.5.1.-, 1.5.1.38, 1.5.1.39 | k141_33_220 or k141_59_111 | -
Erythrose 4-phosphate dehydrogenase | D-Erythrose 4-phosphate + H2O + NAD+ <=> 4-Phospho-D-erythronate + 2 H+ + NADH | cytosol | 1.2.1.72 | k141_18_493 | -
Erythronate 4-phosphate (4per) dehydrogenase | 4-Phospho-D-erythronate + NAD+ <=> H+ + NADH + 2-Oxo-3-hydroxy-4-phosphobutanoate | cytosol | 1.1.1.290 | k141_59_116 or k141_6_44 | -
GDP diphosphokinase | ATP + GDP => AMP + H+ + Guanosine 3',5'-bis(diphosphate) | cytosol | 2.7.6.5 | k141_33_162 or k141_59_195 | -
Guanosine-3',5'-bis(diphosphate) 3'-diphosphatase | H2O + Guanosine 3',5'-bis(diphosphate) => GDP + Diphosphate | cytosol | 3.1.7.2 | k141_59_195 or k141_59_63 | -
Glutathione oxidoreductase | Oxidized glutathione + H+ + NADPH <=> 2 Reduced glutathione + NADP+ | cytosol | 1.8.1.7 | k141_34_1 | -
Glutathione hydralase (periplasmic) | Reduced glutathione + H2O => Cys Gly + L-Glutamate | periplasm | 3.4.19.13 | - | -
GTP cyclohydrolase I | GTP + H2O => 2-Amino-4-hydroxy-6-(erythro-1,2,3-trihydroxypropyl)dihydropteridine triphosphate + Formate + H+ | cytosol | 3.5.4.16 | k141_22_90 | -
Dihydroneopterin triphosphate pyrophosphatase | 2-Amino-4-hydroxy-6-(erythro-1,2,3-trihydroxypropyl)dihydropteridine triphosphate + H2O => Dihydroneopterin monophosphate + H+ + Diphosphate | cytosol | 3.6.1.67 | k141_18_93 or k141_5_20 or k141_6_12 | -
Dihydroneopterin monophosphate dephosphorylase | Dihydroneopterin monophosphate + H2O => Dihydroneopterin + Phosphate | cytosol | 3.6.1.- | k141_18_93 or k141_5_20 or k141_65_4 or k141_6_12 | -
Dihydroneopterin aldolase reversible | Dihydroneopterin <=> 6-hydroxymethyl dihydropterin + Glycolaldehyde | cytosol | 4.1.2.25 | k141_43_1 | -
6-hydroxymethyl-dihydropterin pyrophosphokinase | 6-hydroxymethyl dihydropterin + ATP => 6-hydroxymethyl-dihydropterin pyrophosphate + AMP + H+ | cytosol | 2.7.6.3 | k141_22_162 | -
GTP cyclohydrolase II (25drapp) | GTP + 3 H2O => 2,5-Diamino-6-(ribosylamino)-4-(3H)-pyrimidinone 5'-phosphate + Formate + 2 H+ + Diphosphate | cytosol | 3.5.4.25 | k141_59_144 | -
Diaminohydroxyphosphoribosylaminopryrimidine deaminase (25drapp) | 2,5-Diamino-6-(ribosylamino)-4-(3H)-pyrimidinone 5'-phosphate + H2O + H+ => 5-Amino-6-(5'-phosphoribosylamino)uracil + Ammonium | cytosol | 3.5.4.26 | - | -
5-amino-6-(5-phosphoribosylamino)uracil reductase | 5-Amino-6-(5'-phosphoribosylamino)uracil + H+ + NADPH => 5-Amino-6-(5'-phosphoribitylamino)uracil + NADP+ | cytosol | 1.1.1.193 | k141_61_7 | -
Pyrimidine phosphatase | 5-Amino-6-(5'-phosphoribitylamino)uracil + H2O => 4-(1-D-Ribitylamino)-5-aminouracil + Phosphate | cytosol | 3.1.3.-, 3.1.3.104 | k141_18_307 and k141_32_33 | -
GTP diphosphokinase | ATP + GTP => AMP + Guanosine 3'-diphosphate 5'-triphosphate + H+ | cytosol | 2.7.6.5 | k141_33_162 or k141_59_195 | -
Guanosine 3'-diphosphate 5'-triphosphate 3'-diphosphatase | Guanosine 3'-diphosphate 5'-triphosphate + H2O => GTP + Diphosphate | cytosol | 3.1.7.2 | k141_59_195 or k141_59_63 | -
Isochorismate synthase | Chorismate <=> Isochorismate | cytosol | 5.4.4.2 | - | -
L threonine kinase | ATP + L-Threonine => ADP + H+ + L-Threonine O-3-phosphate | cytosol | 2.7.1.177 | k141_59_217 | -
3-methyl-2-oxobutanoate hydroxymethyltransferase | 3-Methyl-2-oxobutanoate + H2O + 5,10-Methylenetetrahydrofolate => 2-Dehydropantoate + 5,6,7,8-Tetrahydrofolate | cytosol | 2.1.2.11 | k141_65_17 | -
2-dehydropantoate 2-reductase | 2-Dehydropantoate + H+ + NADPH => NADP+ + (R)-Pantoate | cytosol | 1.1.1.169 | k141_66_28 | -
NAD diphosphatase | H2O + NAD+ => AMP + 2 H+ + NMN | cytosol | 3.6.1.22, 3.6.1.9 | k141_40_3 or k141_45_108 | -
Nicotinamide-nucleotide adenylyltransferase | ATP + H+ + NMN => NAD+ + Diphosphate | cytosol | 2.7.7.1, 2.7.7.18 | k141_59_162 | -
Nicotinamide-nucleotide amidase | H2O + NMN => Ammonium + Nicotinate D-ribonucleotide | cytosol | 3.5.1.42 | k141_6_42 | -
NAD kinase | ATP + NAD+ => ADP + H+ + NADP+ | cytosol | 2.7.1.23 | k141_36_16 | -
NAD nucleosidase | H2O + NAD+ => ADPribose + H+ + Nicotinamide | cytosol | 3.2.2.5, 3.2.2.6, 3.5.1.- | - | -
NAD synthase (nh3) | ATP + Deamino-NAD+ + Ammonium => AMP + H+ + NAD+ + Diphosphate | cytosol | 6.3.1.5, 6.3.5.1 | k141_34_35 or k141_5_44 | -
4-amino-2-methyl-5-phosphomethylpyrimidine synthetase | 5-amino-1-(5-phospho-D-ribosyl)imidazole + H2O + NAD+ => 4-Amino-2-methyl-5-phosphomethylpyrimidine + 2 Formate + 3 H+ + NADH | cytosol | - | - | -
Phosphomethylpyrimidine kinase | 4-Amino-2-methyl-5-phosphomethylpyrimidine + ATP => 2-Methyl-4-amino-5-hydroxymethylpyrimidine diphosphate + ADP | cytosol | 2.7.4.7 | - | -

Subsystem: Cofactor and Prosthetic Group Biosynthesis